A KEGG organism pathway
Organism: Corynebacterium glutamicum SCgG1 (Prokaryotes > Bacteria > Actinomycetota > Corynebacterium)
The steps and any description are KEGG's general ones. This genome's genes are matched to them by orthology.

[Genes]
  C624_02365: long-chain-fatty-acid--CoA ligase [K01897; EC 6.2.1.3]
  C624_11095: acyl-CoA synthetase [K01897; EC 6.2.1.3]
  C624_15085: acyl-CoA synthetase [K01897; EC 6.2.1.3]
  C624_04675: NTP pyrophosphohydrolase [K03426; EC 3.6.1.22]
  C624_04130: isocitrate dehydrogenase [K00031; EC 1.1.1.42]
  C624_01620: catalase [K03781; EC 1.11.1.6]
  C624_14420: Superoxide dismutase [K04564; EC 1.15.1.1]

This pathway is Peroxisome - Corynebacterium glutamicum SCgG1.
KEGG pathway cgs04146
Class: Cellular Processes > Transport and catabolism
